A KEGG organism pathway
Organism: Anaplasma phagocytophilum HZ2 (Prokaryotes > Bacteria > Alphaproteobacteria > Anaplasma)
Genes are placed on KEGG's reference pathway by orthology. The organism may not use every step.

## Reaction sequence 1
1) D-Fructose 6-phosphate + D-Glyceraldehyde 3-phosphate <=> D-Erythrose 4-phosphate + D-Xylulose 5-phosphate (R01067, EC 2.2.1.1). Catalysed by transketolase: YYU_01275, YYU_01615.
2) D-Erythrose 4-phosphate + D-Fructose 6-phosphate <=> Sedoheptulose 7-phosphate + D-Glyceraldehyde 3-phosphate. Sedoheptulose 7-phosphate + D-Glyceraldehyde 3-phosphate <=> D-Erythrose 4-phosphate + D-Fructose 6-phosphate (R08575, EC 2.2.1.2). Catalysed by transaldolase: YYU_02410.
3) Sedoheptulose 7-phosphate + D-Glyceraldehyde 3-phosphate <=> D-Ribose 5-phosphate + D-Xylulose 5-phosphate (R01641, EC 2.2.1.1). Catalysed by transketolase: YYU_01275, YYU_01615.
4) D-Xylulose 5-phosphate <=> D-Ribulose 5-phosphate. D-Ribulose 5-phosphate <=> D-Xylulose 5-phosphate (R01529, EC 5.1.3.1). Catalysed by ribulose-phosphate 3-epimerase: YYU_00010.
5) D-Ribulose 5-phosphate <=> D-Ribose 5-phosphate. D-Ribose 5-phosphate <=> D-Ribulose 5-phosphate (R01056, EC 5.3.1.6). Catalysed by ribose 5-phosphate isomerase B: YYU_03055.

## Reaction sequence 2
1) Oxaloacetate + Acetyl-CoA => Citrate. Citrate + CoA <=> Acetyl-CoA + H2O + Oxaloacetate (R00351, EC 2.3.3.1). Catalysed by citrate synthase: gltA (YYU_05690).
2) Citrate => Isocitrate. Citrate <=> cis-Aconitate + H2O (R01325, EC 4.2.1.3). Catalysed by aconitate hydratase A / 2-methylisocitrate dehydratase: acnA (YYU_05145). Then: Isocitrate <=> cis-Aconitate + H2O (R01900, EC 4.2.1.3). Catalysed by aconitate hydratase A / 2-methylisocitrate dehydratase: acnA. Alternatively: Citrate <=> Isocitrate (R01324, EC 4.2.1.3). Catalysed by aconitate hydratase A / 2-methylisocitrate dehydratase: acnA.
3) Isocitrate => 2-Oxoglutarate. Isocitrate + NADP+ <=> Oxalosuccinate + NADPH + H+ (R01899, EC 1.1.1.42). Catalysed by isocitrate dehydrogenase: YYU_05385. Then: Oxalosuccinate <=> 2-Oxoglutarate + CO2 (R00268, EC 1.1.1.42). Catalysed by isocitrate dehydrogenase: YYU_05385. Alternatively: Isocitrate + NADP+ <=> 2-Oxoglutarate + CO2 + NADPH + H+ (R00267, EC 1.1.1.42). Catalysed by isocitrate dehydrogenase: YYU_05385.

## Reaction sequence 3 (genes listed for only part of it)
1) Glycerone phosphate <=> D-Glyceraldehyde 3-phosphate. D-Glyceraldehyde 3-phosphate <=> Glycerone phosphate (R01015, EC 5.3.1.1). Catalysed by triosephosphate isomerase (TIM): YYU_02965.
2) D-Glyceraldehyde 3-phosphate <=> 3-Phospho-D-glyceroyl phosphate. D-Glyceraldehyde 3-phosphate + Orthophosphate + NAD+ <=> 3-Phospho-D-glyceroyl phosphate + NADH + H+ (R01061, EC 1.2.1.12). Catalysed by glyceraldehyde 3-phosphate dehydrogenase (phosphorylating): gapA (YYU_06250).
3) 3-Phospho-D-glyceroyl phosphate <=> 3-Phospho-D-glycerate. ATP + 3-Phospho-D-glycerate <=> ADP + 3-Phospho-D-glyceroyl phosphate (R01512, EC 2.7.2.3). Catalysed by phosphoglycerate kinase: YYU_06110.
4) 3-Phospho-D-glycerate <=> 2-Phospho-D-glycerate. 2-Phospho-D-glycerate <=> 3-Phospho-D-glycerate (R01518, EC 5.4.2.12). Catalysed by 2,3-bisphosphoglycerate-independent phosphoglycerate mutase: YYU_01880.
5) 2-Phospho-D-glycerate <=> Phosphoenolpyruvate. 2-Phospho-D-glycerate <=> Phosphoenolpyruvate + H2O (R00658, EC 4.2.1.11). Catalysed by enolase 1/2/3: eno (YYU_03300).
6) Phosphoenolpyruvate => Pyruvate. Reaction R00200. No gene is listed for this step.

## Further reactions
- 4-Phospho-L-aspartate => L-Aspartate 4-semialdehyde. L-Aspartate 4-semialdehyde + Orthophosphate + NADP+ <=> 4-Phospho-L-aspartate + NADPH + H+ (R02291, EC 1.2.1.11). Catalysed by aspartate-semialdehyde dehydrogenase: YYU_06235.
- N-Succinyl-2-L-amino-6-oxoheptanedioate => N-Succinyl-LL-2,6-diaminoheptanedioate. N-Succinyl-LL-2,6-diaminoheptanedioate + 2-Oxoglutarate <=> N-Succinyl-2-L-amino-6-oxoheptanedioate + L-Glutamate (R04475, EC 2.6.1.17). Catalysed by acetylornithine/N-succinyldiaminopimelate aminotransferase: argD (YYU_04330).
- N-Acetyl-L-glutamate => N-Acetyl-L-glutamate 5-phosphate. ATP + N-Acetyl-L-glutamate <=> ADP + N-Acetyl-L-glutamate 5-phosphate (R02649, EC 2.7.2.8). Catalysed by acetylglutamate kinase: YYU_02055.
- N-Acetyl-L-glutamate 5-semialdehyde => N-Acetylornithine. N-Acetylornithine + 2-Oxoglutarate <=> N-Acetyl-L-glutamate 5-semialdehyde + L-Glutamate (R02283, EC 2.6.1.11). Catalysed by acetylornithine/N-succinyldiaminopimelate aminotransferase: argD.
- Shikimate 3-phosphate => 5-O-(1-Carboxyvinyl)-3-phosphoshikimate. Phosphoenolpyruvate + Shikimate 3-phosphate <=> Orthophosphate + 5-O-(1-Carboxyvinyl)-3-phosphoshikimate (R03460, EC 2.5.1.19). Catalysed by 3-phosphoshikimate 1-carboxyvinyltransferase: YYU_04590.
- L-Methionine => S-Adenosyl-L-methionine. Orthophosphate + Diphosphate + S-Adenosyl-L-methionine <=> ATP + L-Methionine + H2O (R00177, EC 2.5.1.6). Catalysed by S-adenosylmethionine synthetase: YYU_00040, YYU_00285.
- D-Fructose 1,6-bisphosphate <=> D-Glyceraldehyde 3-phosphate. D-Fructose 1,6-bisphosphate <=> Glycerone phosphate + D-Glyceraldehyde 3-phosphate (R01068, EC 4.1.2.13). Catalysed by fructose-bisphosphate aldolase, class I: YYU_05815.
- Phenylpyruvate => L-Phenylalanine. L-Phenylalanine + 2-Oxoglutarate <=> Phenylpyruvate + L-Glutamate (R00694, EC 2.6.1.1). Catalysed by aspartate aminotransferase: YYU_03140.
- 3-(4-Hydroxyphenyl)pyruvate => L-Tyrosine. L-Tyrosine + 2-Oxoglutarate <=> 3-(4-Hydroxyphenyl)pyruvate + L-Glutamate (R00734, EC 2.6.1.1). Catalysed by aspartate aminotransferase: YYU_03140.
- D-Ribose 5-phosphate => 5-Phospho-alpha-D-ribose 1-diphosphate. ATP + D-Ribose 5-phosphate <=> AMP + 5-Phospho-alpha-D-ribose 1-diphosphate (R01049, EC 2.7.6.1). Catalysed by ribose-phosphate pyrophosphokinase: YYU_05115.
- L-Aspartate <=> Oxaloacetate. L-Aspartate + 2-Oxoglutarate <=> Oxaloacetate + L-Glutamate (R00355, EC 2.6.1.1). Catalysed by aspartate aminotransferase: YYU_03140.
- L-Glutamate => L-Glutamine. ATP + L-Glutamate + Ammonia <=> ADP + Orthophosphate + L-Glutamine (R00253, EC 6.3.1.2). Catalysed by glutamine synthetase: YYU_04870, glnA (YYU_05755).
- Glycine <=> L-Serine. 5,10-Methylenetetrahydrofolate + Glycine + H2O <=> Tetrahydrofolate + L-Serine (R00945, EC 2.1.2.1). Catalysed by glycine hydroxymethyltransferase: YYU_00760.

The pathway described above: Biosynthesis of amino acids - Anaplasma phagocytophilum HZ2
KEGG pathway apy01230
Class: Pathway map

This map presents a modular architecture of the biosynthesis pathways of twenty amino acids, which may be viewed as consisting of the core part and its extensions. The core part is the KEGG module for conversion of three-carbon compounds from glyceraldehyde-3P to pyruvate, together with the pathways around serine and glycine. This KEGG module is the most conserved one in the KEGG MODULE database and is found in almost all the completely sequenced genomes. The extensions are the pathways containing the reaction modules RM001, RM033, RM032, and RM002 for biosynthesis of branched-chain amino acids (left) and basic amino acids (bottom), and the pathways for biosynthesis of histidine and aromatic amino acids (top right). It is interesting to note that the so-called essential amino acids that cannot be synthesized in human and other organisms generally appear in these extensions. Furthermore, the bottom extension of basic amino acids appears to be most divergent containing multiple pathways for lysine biosynthesis and multiple gene sets for arginine biosynthesis.

## Modules complete in this genome
- Citrate cycle, first carbon oxidation, oxaloacetate => 2-oxoglutarate (M00010)
- PRPP biosynthesis, ribose-5P => PRPP (M00005)
- Pentose phosphate pathway, non-oxidative phase, fructose-6P => ribose-5P (M00007)
